Path2Models BMID000000140517: Polyketide sugar unit biosynthesis
Organism: Polynucleobacter necessarius subsp. necessarius (strain STIR1)
4 reactions and 5 genes.
The model assigns no subsystems; reactions are grouped by the KEGG pathway of their KEGG reaction, so a group may be only a fragment of its pathway. Arrows are two-way because the pipeline did not curate directions.

1. dTDP-6-deoxy-L-talose:NADP+ 4-oxidoreductase, EC 1.1.1.133, 1.1.1.134
   H(+) + dTDP-4-dehydro-6-deoxy-L-mannose(2-) + NADPH <-> NADP(+) + dTDP-6-deoxy-beta-L-mannose  (intracellular)
   Genes: Pnec_0278

2. dTDP-4-dehydro-6-deoxy-D-glucose 3,5-epimerase, EC 5.1.3.13
   dTDP-4-dehydro-6-deoxy-L-mannose(2-) <-> dTDP-4-dehydro-6-deoxy-alpha-D-glucose  (intracellular)
   Genes: Pnec_0280

3. dTDPglucose 4,6-hydro-lyase, EC 4.2.1.46
   H2O + dTDP-4-dehydro-6-deoxy-alpha-D-glucose <-> dTDP-alpha-D-glucose  (intracellular)
   Genes: Pnec_0277 or Pnec_0336

4. dTTP:alpha-D-glucose-1-phosphate thymidylyltransferase, EC 2.7.7.24, 2.7.7.33
   H(+) + diphosphate(3-) + dTDP-alpha-D-glucose <-> H(+) + dTTP(3-) + alpha-D-glucose 1-phosphate(2-)  (intracellular)
   Genes: Pnec_0279

Genes: Pnec_0278, Pnec_0280, Pnec_0277, Pnec_0336, Pnec_0279